Methylocystis_parvus (xinlia/BuildGEM): Lysine biosynthesis
Organism: Methylocystis parvus
8 reactions and 5 genes.
The model file names no subsystems; reactions are grouped by the subsystem or pathway that their identifiers have in BiGG, VMH, KEGG or MetaCyc, so a group may be only a fragment of its pathway.

reaction | equation | compartment | EC | gene rule | PMID
rxn03012_c0: rxn03012 | L-2-Amino-6-oxopimelate <=> H2O + H+ + tetrahydrodipicolinate | cytosol_0 | 3.5.99.- | - | -
rxn03031_c0: Succinyl CoA 2 3 4 5 tetrahydropyridine 2 6 dicarboxylate N succinyltransferase | CoA + N-Succinyl-L-2-amino-6-oxopimelate <=> H2O + Succinyl-CoA + tetrahydrodipicolinate | cytosol_0 | 2.3.1.117 | - | -
rxn00202_c0: acetyl CoA 2 oxoglutarate C acetyltransferase thioester hydrolysing carboxymethyl forming | H2O + Acetyl-CoA + 2-Oxoglutarate => CoA + H+ + Homocitrate | cytosol_0 | 2.3.3.14, 4.1.3.21 | 6666666.378008.peg.1742 | -
rxn01973_c0: N-Succinyl-LL-2,6-diaminoheptanedioate amidohydrolase | H2O + N-Succinyl-L-2,6-diaminopimelate <=> Succinate + LL-2,6-Diaminopimelate | cytosol_0 | 3.5.1.18 | 6666666.378008.peg.2036 | -
rxn01974_c0: LL-2,6-Diaminoheptanedioate 2-epimerase | LL-2,6-Diaminopimelate <=> meso-2,6-Diaminopimelate | cytosol_0 | 5.1.1.7 | 6666666.378008.peg.1589 | -
rxn02011_c0: UDP N acetylmuramoyl L alanyl D glutamate L meso 2 6 diaminoheptanedioate gamma ligase ADP forming | ATP + meso-2,6-Diaminopimelate + UDP-N-acetylmuramoyl-L-alanyl-D-glutamate => ADP + Phosphate + H+ + UDP-N-acetylmuramoyl-L-alanyl-D-gamma-glutamyl-meso-2-6-diaminopimelate | cytosol_0 | 6.3.2.13 | 6666666.378008.peg.11 | -
rxn03164_c0: UDP N acetylmuramoyl L alanyl D glutamyl meso 2 6 diaminoheptanedioate D alanyl D alanine ligaseADP forming | ATP + Ala-Ala + UDP-N-acetylmuramoyl-L-alanyl-D-gamma-glutamyl-meso-2-6-diaminopimelate => ADP + Phosphate + H+ + UDP-N-acetylmuramoyl-L-alanyl-D-glutamyl-6-carboxy-L-lysyl-D-alanyl- D-alanine | cytosol_0 | 6.3.2.10, 6.3.2.15 | - | -
rxn00313_c0: meso 2 6 diaminoheptanedioate carboxy lyase L lysine forming | H+ + meso-2,6-Diaminopimelate => CO2 + L-Lysine | cytosol_0 | 4.1.1.20 | 6666666.378008.peg.844 | -

Genes: 6666666.378008.peg.1589, 6666666.378008.peg.11, 6666666.378008.peg.844, 6666666.378008.peg.1742, 6666666.378008.peg.2036